NT5076 (franciscozorrilla/melanie_screen_GEMs), a genome-scale metabolic model of an organism or community that the file does not name: subsystems with one or two reactions
The model file names no subsystems; reactions are grouped by the subsystem or pathway that their identifiers have in BiGG, VMH, KEGG or MetaCyc, so a group may be only a fragment of its pathway.

- H2O + NAD+ + 2-Hydroxy-5-carboxymethylmuconate-Semialdehyde → 2 H+ + NADH + 5-Carboxymethyl-2-hydroxymuconate in the cytosol. 4 carboxy 2 hydroxymuconate 6 semialdehyde dehydrogenase (EC 1.2.1.60), no gene assigned.
- H2O + 2-Oxohept-3-ene-1,7-dioate → 2,4-Dihydroxyhept-2-enedioate in the cytosol. 2-oxo-hept-3-ene-1,7-dioate hydratase (EC 4.2.1.-), encoded by NZ_AAXA02000014_1_269.
Subsystem: Tyrosine metabolism

- CoA + NAD+ + R Acetoin → Acetaldehyde + Acetyl-CoA + H+ + NADH in the cytosol. Acetoin dehydrogenase, encoded by NZ_AAXA02000014_1_369.
Subsystem: Alternate Carbon, Butanediol Metabolism

- DAMP + DATP ⇌ 2 DADP in the cytosol. Adenylate kinase (d form), encoded by NZ_AAXA02000012_1_112.
- ATP + H+ + Sulfate → Adenosine 5'-phosphosulfate + Diphosphate in the cytosol. Sulfate adenylyltransferase (EC 2.7.7.4), encoded by NZ_AAXA02000003_1_23.
Subsystem: Nucleotides

- 5-amino-1-(5-phospho-D-ribosyl)imidazole + 2 H+ → 4-Amino-5-hydroxymethyl-2-methylpyrimidine + Glycolaldehyde + Phosphate in the cytosol. 4 amino 5 hydroxymethyl 2 methylpyrimidine synthetase, encoded by NZ_AAXA02000013_1_250.
Subsystem: Thiamine metabolism

- 5-amino-1-(5-phospho-D-ribosyl)imidazole + CO2 ⇌ 5-amino-1-(5-phospho-D-ribosyl)imidazole-4-carboxylate + H+ in the cytosol. Phosphoribosylaminoimidazole carboxylase (EC 4.1.1.21), encoded by NZ_AAXA02000015_1_308.
Subsystem: IMP Biosynthesis

- D-Glyceraldehyde + H+ + NADPH → Glycerol + NADP+ in the cytosol. Alcohol dehydrogenase  glycerol  NADP (EC 1.1.1.72), encoded by NZ_AAXA02000009_1_27.
- D-Glyceraldehyde + H2O + NAD+ → (R)-Glycerate + 2 H+ + NADH in the cytosol. D-Glyceraldehyde dehydrogenase (EC 1.2.1.3), encoded by NZ_AAXA02000016_1_8.
Subsystem: Glycerolipid metabolism

- H2O + NAD+ + Indole 3 acetaldehyde → 2 H+ + NADH + Indole 3 acetate in the cytosol. Aldehyde dehydrogenase (indole-3-acetaldehyde, NAD) (EC 1.2.1.3), encoded by NZ_AAXA02000016_1_8.
- 2-Oxoglutarate + L-Tryptophan ⇌ L-Glutamate + Indolepyruvate in the cytosol. Tryptophan transaminase (EC 2.6.1.27), encoded by NZ_AAXA02000003_1_49 or NZ_AAXA02000010_1_1 or NZ_AAXA02000011_1_73.
Subsystem: Tryptophan metabolism

- Allantoin [extracellular space] + H+ [extracellular space] ⇌ Allantoin [cytosol] + H+ [cytosol]. Allantoin transport in via proton symport, encoded by NZ_AAXA02000015_1_203.
- ATP + Deoxyadenosine → ADP + DAMP + H+ in the cytosol. Deoxyadenosine kinase (EC 2.7.1.76), no gene assigned.
Subsystem: Purine metabolism

- Chorismate + Ammonium → Anthranilate + H+ + H2O + Pyruvate in the cytosol. Anthranilate synthase 2 (EC 4.1.3.27), encoded by NZ_AAXA02000012_1_50.
Subsystem: Phenylalanine, tyrosine and tryptophan biosynthesis

- Beta-Alanine + Pyruvate ⇌ L-Alanine + Malonate semialdehyde in the cytosol. B alanine pyruvate aminotransferase (EC 2.6.1.18), no gene assigned.
Subsystem: beta-Alanine metabolism

- Betaine aldehyde + H2O + NADP+ → Glycine betaine + 2 H+ + NADPH in the cytosol. Betaine-aldehyde dehydrogenase (EC 1.2.1.8), no gene assigned.
- H2O + Choline sulfate → Choline + H+ + Sulfate in the cytosol. CHOLINE-SULFATASE-RXN (EC 3.1.6.6), no gene assigned.
Subsystem: Alternate Carbon and Nitrogen source, Amines and Polyamines Metabolism

- Dethiobiotin + 2 Sulfur → Biotin + H+ + Hydrogen sulfide in the cytosol. Biotin synthase (EC 2.8.1.6), encoded by NZ_AAXA02000015_1_808.
Subsystem: Coenzymes and prosthetic groups

- Choline + FAD → Betaine aldehyde + FADH2 in the cytosol. Choline dehydrogenase  FAD dependent (EC 1.1.99.1), encoded by NZ_AAXA02000010_1_36.
Subsystem: Other function

- Dihydroneopterin → Glycolaldehyde + 2 Amino 4 hydroxy 6 hydroxymethyl 7 8 dihydropteridine in the cytosol. Dihydroneopterin aldolase, encoded by NZ_AAXA02000014_1_280.
- 4-Aminobenzoate + 2 Amino 4 hydroxy 6 hydroxymethyl 7 8 dihydropteridine → Dihydropteroate + H2O in the cytosol. Dihydropteroate synthase, encoded by NZ_AAXA02000014_1_279.
Subsystem: Folate biosynthesis

- GTP + 3 H2O → Formate + 2 H+ + Diphosphate + 2 5 Diamino 6 hydroxy 4 5 phosphoribosylamino pyrimidine in the cytosol. GTP cyclohydrolase II, encoded by NZ_AAXA02000006_1_68.
- H+ + H2O + 2 5 Diamino 6 hydroxy 4 5 phosphoribosylamino pyrimidine → 5-Amino-6-(5'-phosphoribosylamino)uracil + Ammonium in the cytosol. Diaminohydroxyphosphoribosylaminopyrimidine deaminase, encoded by NZ_AAXA02000006_1_66.
Subsystem: Riboflavin metabolism

- Farnesyl diphosphate + 7 Isopentenyl diphosphate → 7 Diphosphate + All trans Decaprenyl diphosphate in the cytosol. Decaprenyl synthase (EC 2.5.1.91), no gene assigned.
- Isopentenyl diphosphate + All trans Decaprenyl diphosphate → Diphosphate + Undecaprenyl diphosphate in the cytosol. Undecaprenyl-diphosphate synthase, encoded by NZ_AAXA02000009_1_130.
Subsystem: Polyprenyl Metabolism

- ATP + CoA + Tetradecanoate (n-C14:0) → AMP + Diphosphate + Tetradecanoyl-CoA (n-C14:0CoA) in the cytosol. Fatty acid  CoA ligase  tetradecanoate, encoded by NZ_AAXA02000009_1_162 or NZ_AAXA02000015_1_42.
Subsystem: Fatty Acid Degradation

- D-Fructose 1-phosphate ⇌ Dihydroxyacetone phosphate + D-Glyceraldehyde in the cytosol. D Fructose 1 phosphate D glyceraldehyde 3 phosphate lyase (EC 4.1.2.13), encoded by NZ_AAXA02000011_1_124.
- GTP + H+ + D-Mannose 1-phosphate → GDP-D-mannose + Diphosphate in the cytosol. Mannose 1 phosphate guanylyltransferase (EC 2.7.7.13), encoded by NZ_AAXA02000010_1_200.
Subsystem: Fructose and mannose metabolism

- Formate + NAD+ → CO2 + NADH in the cytosol. Formate dehydrogenase (EC 1.2.1.2), encoded by NZ_AAXA02000012_1_101 or NZ_AAXA02000014_1_58 or NZ_AAXA02000015_1_111 or NZ_AAXA02000015_1_85 or (NZ_AAXA02000014_1_58 and NZ_AAXA02000015_1_218).
Subsystem: Methane metabolism

- CO2 + H+ + Ferredoxin (reduced form 4:2) → Formate + Ferredoxin (oxidized form 4:2) in the cytosol. Formate Dehydrogenase(Ferredoxin dependent), encoded by NZ_AAXA02000012_1_102 or NZ_AAXA02000013_1_223.
Subsystem: Wood Ljungadhl Pathway

- Methanesulfonate + O2 + Flavin mononucleotide reduced → Formaldehyde + FMN + H+ + H2O + Sulfite in the cytosol. FmnRD dependent monooxygenase  methanesulfonate, no gene assigned.
- O2 + Taurine + Flavin mononucleotide reduced → FMN + H+ + H2O + Sulfite + Aminoacetaldehyde in the cytosol. FMN dependent monooxygenase  taurine, no gene assigned.
Subsystem: Phosphate and sulfur

- FMN + H+ + NADPH → NADP+ + Flavin mononucleotide reduced in the cytosol. FMN reductase  NADPH dependent, encoded by NZ_AAXA02000015_1_377.
- 2 H+ [cytosol] + Nitrate [cytosol] + Menaquinol 7 [cytosol] → H2O [cytosol] + Nitrite [cytosol] + 2 H+ [extracellular space] + Menaquinone 7 [cytosol]. Nitrate reductase, no gene assigned.
Subsystem: Membrane bioenergetics

- Alpha-D-Galactose 1-phosphate + H+ + UTP ⇌ Diphosphate + UDPgalactose in the cytosol. Galactose 1 phosphate uridylyltransferase (EC 2.7.7.64), encoded by NZ_AAXA02000014_1_250.
Subsystem: Galactose metabolism

- Glycine + H+ + Lipoylprotein → CO2 + S Aminomethyldihydrolipoylprotein in the cytosol. Glycine-cleavage complex (EC 1.4.4.2), encoded by (NZ_AAXA02000014_1_366 and NZ_AAXA02000014_1_367) or (NZ_AAXA02000014_1_365 and NZ_AAXA02000014_1_366 and NZ_AAXA02000014_1_367).
Subsystem: Glycine, serine and threonine metabolism

- 5,6,7,8-Tetrahydrofolate + S Aminomethyldihydrolipoylprotein → 5,10-Methylenetetrahydrofolate + Ammonium + Dihydrolipolprotein in the cytosol. Glycine cleavage complex (EC 2.1.2.10), encoded by NZ_AAXA02000014_1_364 or (NZ_AAXA02000014_1_364 and NZ_AAXA02000014_1_365).
Subsystem: One carbon pool by folate

- ATP + (R)-Glycerate → 3-Phospho-D-glycerate + ADP + H+ in the cytosol. Glycerate kinase (EC 2.7.1.31), encoded by NZ_AAXA02000013_1_80.
Subsystem: Glyoxylate Metabolism

- (R)-S-Lactoylglutathione ⇌ Reduced glutathione + Methylglyoxal in the cytosol. Glyoxalase I; Ni-dependent (EC 4.4.1.5), encoded by NZ_AAXA02000012_1_11.
Subsystem: Calvin cycle/Pentose phosphate pathway

- 2 H+ + NADH + Hydroxylamine → H2O + NAD+ + Ammonium in the cytosol. Hydroxylamine reductase (EC 1.7.99.1), encoded by NZ_AAXA02000008_1_30.
Subsystem: Nitrite metabolism

- CO2 + H2O ⇌ H+ + Bicarbonate in the cytosol. HCO3 equilibration reaction (EC 4.2.1.1), spontaneous (no gene).
Subsystem: Butanoate metabolism

- Myo-Inositol + NAD+ → H+ + NADH + 2-Inosose in the cytosol. Inositol 2-dehydrogenase (EC 1.1.1.18), encoded by NZ_AAXA02000015_1_699.
- ATP + Phosphate + Pyruvate → AMP + H+ + Phosphoenolpyruvate + Diphosphate in the cytosol. Pyruvate,phosphate dikinase. (EC 2.7.9.1), encoded by NZ_AAXA02000015_1_207.
Subsystem: Central Metabolism

- Acetyl-CoA + 17 H+ + 6 Malonyl-CoA + 12 NADPH → 6 CO2 + 7 CoA + 5 H2O + 12 NADP+ + Tetradecanoate (n-C14:0) in the cytosol. B-ketoacyl synthetase (n-C14:0) (EC 2.3.1.41), encoded by (NZ_AAXA02000014_1_33 and NZ_AAXA02000014_1_34 and NZ_AAXA02000014_1_35) or (NZ_AAXA02000014_1_33 and NZ_AAXA02000014_1_34 and NZ_AAXA02000014_1_35 and NZ_AAXA02000014_1_37).
Subsystem: Lipids

- Acetyl-CoA + 20 H+ + 7 Malonyl-CoA + 14 NADPH → 7 CO2 + 8 CoA + 6 H2O + Hexadecanoate (n-C16:0) + 14 NADP+ in the cytosol. B-ketoacyl synthetase (palmitate, n-C16:0) (EC 2.3.1.85), encoded by (NZ_AAXA02000014_1_33 and NZ_AAXA02000014_1_34 and NZ_AAXA02000014_1_35) or (NZ_AAXA02000014_1_33 and NZ_AAXA02000014_1_34 and NZ_AAXA02000014_1_35 and NZ_AAXA02000014_1_37).
Subsystem: Fatty acid elongation

- H2O + Maltose 6'-phosphate → D-Glucose 6-phosphate + D-Glucose in the cytosol. Maltose 6  phosphate glucosidase (EC 3.2.1.122), no gene assigned.
- H2O + Maltose → 2 D-Glucose in the cytosol. Alpha glucosidase (EC 3.2.1.20), encoded by NZ_AAXA02000014_1_67 or NZ_AAXA02000015_1_27.
Subsystem: Starch and sucrose metabolism

- 2-C-methyl-D-erythritol 2,4-cyclodiphosphate + H+ + Ferredoxin (reduced form 4:2) → 1-hydroxy-2-methyl-2-(E)-butenyl 4-diphosphate + H2O + Ferredoxin (oxidized form 4:2) in the cytosol. 2C-methyl-D-erythritol 2,4 cyclodiphosphate dehydratase, encoded by NZ_AAXA02000015_1_262.
- D-4'-Phosphopantothenate + CTP + L-Cysteine → N-((R)-4-Phosphopantothenoyl)-L-cysteine + CDP + H+ + Phosphate in the cytosol. Phosphopantothenate-cysteine ligase (EC 6.3.2.5), encoded by NZ_AAXA02000015_1_712.
Subsystem: Vitamins and Cofactor Biosynthesis

- H+ + NADPH + 0.5 O2 → H2O + NADP+ in the cytosol. Mehler reaction (EC 1.6.3.2), encoded by NZ_AAXA02000012_1_53.
Subsystem: Photosynthesis

- H+ + Nicotinate + 5-Phospho-alpha-D-ribose 1-diphosphate → Nicotinate D-ribonucleotide + Diphosphate in the cytosol. NAPRTase (EC 2.4.2.11), encoded by NZ_AAXA02000014_1_65.
Subsystem: Nicotinate and nicotinamide metabolism

- ATP + H2O → ADP + H+ + Phosphate in the cytosol. Nucleoside-triphosphatase (ATP) (EC 3.6.4.9), encoded by NZ_AAXA02000010_1_43 or NZ_AAXA02000015_1_245 or NZ_AAXA02000015_1_675.
- ATP + H2O → ADP + H+ + Phosphate in the cytosol. ATP maintenance requirement (EC 3.6.1.15, 3.6.1.3, 3.6.1.5), spontaneous (no gene).
Subsystem: Biomass and maintenance functions

- 5 H+ + Nitrite + 2 Ferredoxin (reduced form 4:2) → H2O + 2 Ferredoxin (oxidized form 4:2) + Hydroxylamine in the cytosol. Nitrite Reductase (hydroxylamine forming), no gene assigned.
Subsystem: Nitrate Reduction Pathway

- ATP [cytosol] + H2O [cytosol] + Ornithine [extracellular space] → ADP [cytosol] + H+ [cytosol] + Ornithine [cytosol] + Phosphate [cytosol]. Ornithine transport via ABC system (EC 3.6.3.21), encoded by NZ_AAXA02000013_1_276 or NZ_AAXA02000015_1_272.
Subsystem: ORN transport

- H+ + Oxalate → CO2 + Formate in the cytosol. Oxalate decarboxylase (EC 4.1.1.2), encoded by NZ_AAXA02000013_1_79.
Subsystem: Photorespiration/Glyoxylate Degredation

- Phenylacetic acid [extracellular space] ⇌ Phenylacetic acid [periplasm]. Phenylacetic acid transport via outer membrane porin, no gene assigned.
Subsystem: Aromatic Acid Breakdown

- ATP + Bicarbonate + Pyruvate → ADP + H+ + Oxaloacetate + Phosphate in the cytosol. Pyruvate carboxylase (EC 6.4.1.1), encoded by NZ_AAXA02000013_1_211 or NZ_AAXA02000016_1_3 or (NZ_AAXA02000013_1_209 and NZ_AAXA02000014_1_38).
- NAD+ + Dihydrolipoamide → H+ + NADH + Lipoamide in the cytosol. Pyruvate dehydrogenase (dihydrolipoamide dehydrogenase) reversible (EC 1.8.1.4), encoded by NZ_AAXA02000014_1_369.
Subsystem: TCA cycle

- CoA + FMN + H+ + Pyruvate → Acetyl-CoA + CO2 + Reduced FMN in the cytosol. PDH2, encoded by NZ_AAXA02000006_1_25.
Subsystem: Glycolysis

- H+ + Pyruvate + Lipoamide → CO2 + S-Acetyldihydrolipoamide in the cytosol. Pyruvate dehydrogenase (lipoamide) (EC 1.2.4.1), no gene assigned.
- CoA + S-Acetyldihydrolipoamide ⇌ Acetyl-CoA + Dihydrolipoamide in the cytosol. Pyruvate dehydrogenase (dihydrolipoamide) reversible (EC 2.3.1.12), no gene assigned.
Subsystem: Gluconeogenesis

- ATP + Bicarbonate + Propanoyl-CoA → ADP + H+ + (S)-Methylmalonyl-CoA + Phosphate in the cytosol. Propionyl-CoA carboxylase (EC 6.4.1.3), encoded by NZ_AAXA02000013_1_211 or NZ_AAXA02000013_1_213.
Subsystem: Propanoate metabolism

- ATP + Diphosphate → ADP + Inorganic triphosphate in the cytosol. Polyphosphate kinase, encoded by NZ_AAXA02000013_1_292 or NZ_AAXA02000014_1_266.
- ATP + Phosphate → ADP + Diphosphate in the cytosol. Polyphosphate kinase, encoded by NZ_AAXA02000013_1_292 or NZ_AAXA02000014_1_266.
Subsystem: Respiration

- ATP + 2-(Formamido)-N1-(5-phospho-D-ribosyl)acetamidine → ADP + 5-amino-1-(5-phospho-D-ribosyl)imidazole + H+ + Phosphate in the cytosol. Phosphoribosylaminoimidazole synthetase (EC 6.3.3.1), encoded by NZ_AAXA02000015_1_307.
Subsystem: Nucleotides and nucleic acids

- H2O + Raffinose → D-Fructose + Melibiose in the cytosol. Raffinose hydrolyzing enzyme (EC 3.2.1.26), encoded by NZ_AAXA02000015_1_129.
Subsystem: Raffinose Metabolism

- Phosphoenolpyruvate [cytosol] + D-Sorbitol [extracellular space] → Pyruvate [cytosol] + D-Sorbitol 6-phosphate [cytosol]. D-sorbitol transport via PEP:Pyr PTS, encoded by NZ_AAXA02000015_1_9.
Subsystem: PEP-dependent transporter

- Pyruvate + L-Serine ⇌ L-Alanine + Hydroxypyruvate in the cytosol. Serine-pyruvate aminotransferase (EC 2.6.1.51), no gene assigned.
Subsystem: Alanine, aspartate and glutamate metabolism

- H+ + NADPH + Succinyl-CoA ⇌ CoA + NADP+ + Succinic semialdehyde in the cytosol. Succinyl-coA reductase (NADPH) (EC 1.2.1.76), no gene assigned.
Subsystem: Oxidoreduction of electron transfer metabolites

- ATP [cytosol] + H2O [cytosol] + Succinate [extracellular space] → ADP [cytosol] + H+ [cytosol] + Phosphate [cytosol] + Succinate [cytosol]. Succinate transport via ABC system, encoded by NZ_AAXA02000007_1_85.
Subsystem: SUCC transport

- DTDP-L-rhamnose + NADP+ ⇌ DTDP-4-dehydro-6-deoxy-L-mannose + H+ + NADPH in the cytosol. DTDP-4-dehydrorhamnose reductase (EC 1.1.1.133), encoded by NZ_AAXA02000010_1_175.
Subsystem: Lipopolysaccharide biosynthesis

- Hydrogen peroxide + Reduced thioredoxin → 2 H2O + Oxidized thioredoxin in the cytosol. Hydrogen peroxide reductase (thioredoxin) (EC 1.11.1.16), encoded by (NZ_AAXA02000005_1_20 and NZ_AAXA02000005_1_8) or (NZ_AAXA02000005_1_8 and NZ_AAXA02000006_1_13) or (NZ_AAXA02000005_1_8 and NZ_AAXA02000015_1_718).
Subsystem: Cofactor and Prosthetic Group Metabolism

- H2O + UDP-N-acetyl-D-glucosamine → N-Acetyl-D-mannosamine + H+ + UDP in the cytosol. UDP-N-acetyl-D-glucosamine 2-epimerase (Hydrolysis) (EC 5.1.3.7), encoded by NZ_AAXA02000016_1_151.
Subsystem: Aminosugar metabolism